A KEGG organism pathway
Organism: Melitaea cinxia (Glanville fritillary) (Eukaryotes > Animals > Insects > Lepidoptera)
Projected from a reference pathway through KEGG orthologs, so not all of it need apply to this organism.

Reaction sequence 1:
1) beta-D-Glucose 6-phosphate => D-Glucono-1,5-lactone 6-phosphate. beta-D-Glucose 6-phosphate + NADP+ <=> D-Glucono-1,5-lactone 6-phosphate + NADPH + H+ (R02736, EC 1.1.1.363, 1.1.1.49). Catalysed by glucose-6-phosphate 1-dehydrogenase: Zw (123669358). Alternatively: beta-D-Glucose 6-phosphate + NAD+ <=> D-Glucono-1,5-lactone 6-phosphate + NADH + H+ (R10907, EC 1.1.1.363). Catalysed by glucose-6-phosphate 1-dehydrogenase: Zw.
2) D-Glucono-1,5-lactone 6-phosphate => 6-Phospho-D-gluconate. D-Glucono-1,5-lactone 6-phosphate + H2O <=> 6-Phospho-D-gluconate (R02035, EC 3.1.1.31). Catalysed by 6-phosphogluconolactonase: 6pgl (123664761).
3) 6-Phospho-D-gluconate => D-Ribulose 5-phosphate. 6-Phospho-D-gluconate + NADP+ <=> D-Ribulose 5-phosphate + CO2 + NADPH + H+ (R01528, EC 1.1.1.44). Catalysed by 6-phosphogluconate dehydrogenase: Pgd (123669043). Alternatively: 6-Phospho-D-gluconate + NAD+ <=> D-Ribulose 5-phosphate + CO2 + NADH + H+ (R10221, EC 1.1.1.343). Catalysed by 6-phosphogluconate dehydrogenase: Pgd.
4) D-Ribulose 5-phosphate <=> D-Xylulose 5-phosphate (R01529, EC 5.1.3.1). Catalysed by ribulose-phosphate 3-epimerase: Rpe (123655286).
5) From the product of step 3: D-Ribulose 5-phosphate <=> D-Ribose 5-phosphate. D-Ribose 5-phosphate <=> D-Ribulose 5-phosphate (R01056, EC 5.3.1.6). Catalysed by ribose 5-phosphate isomerase A: Rpi (123669880).
6) D-Ribose 5-phosphate + D-Xylulose 5-phosphate <=> Sedoheptulose 7-phosphate + D-Glyceraldehyde 3-phosphate. Sedoheptulose 7-phosphate + D-Glyceraldehyde 3-phosphate <=> D-Ribose 5-phosphate + D-Xylulose 5-phosphate (R01641, EC 2.2.1.1). Catalysed by transketolase: 123664092.
7) Sedoheptulose 7-phosphate + D-Glyceraldehyde 3-phosphate <=> D-Erythrose 4-phosphate + D-Fructose 6-phosphate (R08575, EC 2.2.1.2). Catalysed by transaldolase: Taldo (123670195).
8) D-Erythrose 4-phosphate + D-Xylulose 5-phosphate <=> D-Fructose 6-phosphate + D-Glyceraldehyde 3-phosphate. D-Fructose 6-phosphate + D-Glyceraldehyde 3-phosphate <=> D-Erythrose 4-phosphate + D-Xylulose 5-phosphate (R01067, EC 2.2.1.1). Catalysed by transketolase: 123664092.
9) D-Fructose 6-phosphate <=> alpha-D-Glucose 6-phosphate. alpha-D-Glucose 6-phosphate <=> D-Fructose 6-phosphate (R13199, EC 5.3.1.9). Catalysed by glucose-6-phosphate isomerase: Pgi (123665606).
10) alpha-D-Glucose 6-phosphate <=> beta-D-Glucose 6-phosphate (R02739, EC 5.3.1.9). Catalysed by glucose-6-phosphate isomerase: Pgi.

Reaction sequence 2:
1) alpha-D-Glucose => alpha-D-Glucose 6-phosphate. ATP + alpha-D-Glucose <=> ADP + alpha-D-Glucose 6-phosphate (R01786, EC 2.7.1.1). Catalysed by hexokinase: Hex-A (123658480), 123666378. Alternatively: alpha-D-Glucose + ADP <=> alpha-D-Glucose 6-phosphate + AMP (R09085, EC 2.7.1.147). Catalysed by ADP-dependent glucokinase: 123660800.
2) alpha-D-Glucose 6-phosphate <=> D-Fructose 6-phosphate. Reaction R13199 (Pgi), as in step 9 of reaction sequence 1.
3) D-Fructose 6-phosphate => D-Fructose 1,6-bisphosphate. ATP + D-Fructose 6-phosphate <=> ADP + D-Fructose 1,6-bisphosphate (R00756, EC 2.7.1.11). Catalysed by 6-phosphofructokinase 1: Pfk (123656724).
4) D-Fructose 1,6-bisphosphate <=> Glycerone phosphate + D-Glyceraldehyde 3-phosphate (R01068, EC 4.1.2.13). Catalysed by fructose-bisphosphate aldolase, class I: Ald1 (123663369), 123663413.
5) Glycerone phosphate <=> D-Glyceraldehyde 3-phosphate. D-Glyceraldehyde 3-phosphate <=> Glycerone phosphate (R01015, EC 5.3.1.1). Catalysed by triosephosphate isomerase (TIM): Tpi (123668655).
6) D-Glyceraldehyde 3-phosphate <=> 3-Phospho-D-glyceroyl phosphate. D-Glyceraldehyde 3-phosphate + Orthophosphate + NAD+ <=> 3-Phospho-D-glyceroyl phosphate + NADH + H+ (R01061, EC 1.2.1.12). Catalysed by glyceraldehyde 3-phosphate dehydrogenase (phosphorylating): 123660398.
7) 3-Phospho-D-glyceroyl phosphate <=> 3-Phospho-D-glycerate. ATP + 3-Phospho-D-glycerate <=> ADP + 3-Phospho-D-glyceroyl phosphate (R01512, EC 2.7.2.3). Catalysed by phosphoglycerate kinase: Pgk (123665800).
8) 3-Phospho-D-glycerate <=> 2-Phospho-D-glycerate. 2-Phospho-D-glycerate <=> 3-Phospho-D-glycerate (R01518, EC 5.4.2.11). Catalysed by 2,3-bisphosphoglycerate-dependent phosphoglycerate mutase: Pglym (123663535).
9) 2-Phospho-D-glycerate <=> Phosphoenolpyruvate. 2-Phospho-D-glycerate <=> Phosphoenolpyruvate + H2O (R00658, EC 4.2.1.11). Catalysed by enolase 1/2/3: Eno (123656716), 123668650.
10) Phosphoenolpyruvate => Pyruvate. ATP + Pyruvate <=> ADP + Phosphoenolpyruvate (R00200, EC 2.7.1.40). Catalysed by pyruvate kinase: 123655053, 123655225, 123655383, 123669261.

Reaction sequence 3:
1) Acetyl-CoA + Oxaloacetate <=> Citrate. Citrate + CoA <=> Acetyl-CoA + H2O + Oxaloacetate (R00351, EC 2.3.3.1). Catalysed by citrate synthase: kdn (123669033).
2) Citrate => Isocitrate. Citrate <=> cis-Aconitate + H2O (R01325, EC 4.2.1.3). Catalysed by aconitate hydratase: mAcon1 (123656987), 123666132. Then: Isocitrate <=> cis-Aconitate + H2O (R01900, EC 4.2.1.3). Catalysed by aconitate hydratase: mAcon1, 123666132. Alternatively: Citrate <=> Isocitrate (R01324, EC 4.2.1.3). Catalysed by aconitate hydratase: mAcon1, 123666132.
3) Isocitrate => 2-Oxoglutarate. Isocitrate + NADP+ <=> Oxalosuccinate + NADPH + H+ (R01899, EC 1.1.1.42). Catalysed by isocitrate dehydrogenase: Idh (123653618), 123659356. Then: Oxalosuccinate <=> 2-Oxoglutarate + CO2 (R00268, EC 1.1.1.42). Catalysed by isocitrate dehydrogenase: Idh, 123659356. Alternatively: Isocitrate + NADP+ <=> 2-Oxoglutarate + CO2 + NADPH + H+ (R00267, EC 1.1.1.42). Catalysed by isocitrate dehydrogenase: Idh, 123659356. Alternatively: Isocitrate + NAD+ <=> 2-Oxoglutarate + CO2 + NADH + H+ (R00709, EC 1.1.1.41). Catalysed by isocitrate dehydrogenase (NAD+): Idh3a (123659059), Idh3b (123665077), Idh3g (123668208).
4) 2-Oxoglutarate + Enzyme N6-(lipoyl)lysine => [Dihydrolipoyllysine-residue succinyltransferase] S-succinyldihydrolipoyllysine. 2-Oxoglutarate + Thiamin diphosphate <=> 3-Carboxy-1-hydroxypropyl-ThPP + CO2 (R00621, EC 1.2.4.2). Catalysed by 2-oxoglutarate dehydrogenase E1 component: Nc73EF (123654370), 123655231. Then: 3-Carboxy-1-hydroxypropyl-ThPP + Enzyme N6-(lipoyl)lysine <=> [Dihydrolipoyllysine-residue succinyltransferase] S-succinyldihydrolipoyllysine + Thiamin diphosphate (R03316, EC 1.2.4.2). Catalysed by 2-oxoglutarate dehydrogenase E1 component: Nc73EF, 123655231. Alternatively: 2-Oxoglutarate + Enzyme N6-(lipoyl)lysine <=> [Dihydrolipoyllysine-residue succinyltransferase] S-succinyldihydrolipoyllysine + CO2 (R01700, EC 1.2.4.2). Catalysed by 2-oxoglutarate dehydrogenase E1 component: Nc73EF, 123655231.
5) [Dihydrolipoyllysine-residue succinyltransferase] S-succinyldihydrolipoyllysine => Succinyl-CoA + Enzyme N6-(dihydrolipoyl)lysine. Succinyl-CoA + Enzyme N6-(dihydrolipoyl)lysine <=> CoA + [Dihydrolipoyllysine-residue succinyltransferase] S-succinyldihydrolipoyllysine (R02570, EC 2.3.1.61). Catalysed by 2-oxoglutarate dehydrogenase E2 component (dihydrolipoamide succinyltransferase): 123667169.
6) Enzyme N6-(dihydrolipoyl)lysine => Enzyme N6-(lipoyl)lysine. Enzyme N6-(dihydrolipoyl)lysine + NAD+ <=> Enzyme N6-(lipoyl)lysine + NADH + H+ (R07618, EC 1.8.1.4). Catalysed by dihydrolipoyl dehydrogenase: DLDH (123654288).
7) Succinyl-CoA <=> Succinate. GTP + Succinate + CoA <=> GDP + Orthophosphate + Succinyl-CoA (R00432, EC 6.2.1.4). Catalysed by succinyl-CoA synthetase alpha subunit: Scsalpha1 (123663820); succinyl-CoA synthetase beta subunit: ScsbetaG (123660636), ScsbetaA (123664720). Alternatively: ITP + Succinate + CoA <=> IDP + Orthophosphate + Succinyl-CoA (R00727, EC 6.2.1.4). Catalysed by succinyl-CoA synthetase alpha subunit: Scsalpha1; succinyl-CoA synthetase beta subunit: ScsbetaG, ScsbetaA.
8) Succinate <=> Fumarate. Quinone + Succinate <=> Hydroquinone + Fumarate (R02164, EC 1.3.5.1). Catalysed by succinate dehydrogenase (ubiquinone) flavoprotein subunit: SdhA (123660319), 123668513; succinate dehydrogenase (ubiquinone) iron-sulfur subunit: 123665104, 123668773; succinate dehydrogenase (ubiquinone) cytochrome b560 subunit: 123658449, 123668512; succinate dehydrogenase (ubiquinone) membrane anchor subunit: 123656965, SdhD (123662265).
9) Fumarate <=> (S)-Malate. (S)-Malate <=> Fumarate + H2O (R01082, EC 4.2.1.2). Catalysed by fumarate hydratase, class II: 123660788.
10) (S)-Malate <=> Oxaloacetate. (S)-Malate + NAD+ <=> Oxaloacetate + NADH + H+ (R00342, EC 1.1.1.37). Catalysed by malate dehydrogenase: Mdh1 (123655988), 123658042; malate dehydrogenase: 123655889, 123656440, Mdh2 (123663187), 123670274, 123670275.

Reaction sequence 4:
1) Propanoyl-CoA => Propenoyl-CoA. Electron-transferring flavoprotein + Propanoyl-CoA <=> Reduced electron-transferring flavoprotein + Propenoyl-CoA (R04432, EC 1.3.8.1). Catalysed by butyryl-CoA dehydrogenase: Arc42 (123663724). Alternatively: Propanoyl-CoA + Oxygen <=> Propenoyl-CoA + Hydrogen peroxide (R12356, EC 1.3.3.6). Catalysed by acyl-CoA oxidase: 123653393, Acox3 (123653634), 123655348, 123655359, 123655369, 123655379, ACOX1 (123666815).
2) Propenoyl-CoA => 3-Hydroxypropionyl-CoA. 3-Hydroxypropionyl-CoA <=> Propenoyl-CoA + H2O (R03045, EC 4.2.1.17). Catalysed by enoyl-CoA hydratase: Echs1 (123657113).
3) 3-Hydroxypropionyl-CoA => 3-Hydroxypropanoate. 3-Hydroxypropanoate + CoA <=> 3-Hydroxypropionyl-CoA + H2O (R03158, EC 3.1.2.4). Catalysed by 3-hydroxyisobutyryl-CoA hydrolase: Hibch (123655151).
4) 3-Hydroxypropanoate => 3-Oxopropanoate. 3-Hydroxypropanoate + NAD+ <=> 3-Oxopropanoate + NADH + H+ (R01608, EC 1.1.1.59). Catalysed by 3-hydroxyisobutyrate/3-hydroxypropionate dehydrogenase: hibadh (123656920).
5) 3-Oxopropanoate => Acetyl-CoA. 3-Oxopropanoate + CoA + NAD+ <=> Acetyl-CoA + CO2 + NADH + H+ (R00705, EC 1.2.1.18, 1.2.1.27). Catalysed by malonate-semialdehyde dehydrogenase (acetylating) / methylmalonate-semialdehyde dehydrogenase: 123661261. Alternatively: 3-Oxopropanoate + CoA + NADP+ <=> Acetyl-CoA + CO2 + NADPH + H+ (R00706, EC 1.2.1.18). Catalysed by malonate-semialdehyde dehydrogenase (acetylating) / methylmalonate-semialdehyde dehydrogenase: 123661261.

Reaction sequence 5:
1) Glycine + Lipoylprotein <=> [Protein]-S8-aminomethyldihydrolipoyllysine + CO2 (R03425, EC 1.4.4.2). Catalysed by glycine cleavage system P protein (glycine dehydrogenase): 123654552.
2) [Protein]-S8-aminomethyldihydrolipoyllysine + Tetrahydrofolate <=> Dihydrolipoylprotein + 5,10-Methylenetetrahydrofolate + Ammonia (R04125, EC 2.1.2.10). Catalysed by glycine cleavage system T protein (aminomethyltransferase): 123663893.
3) Dihydrolipoylprotein => Lipoylprotein. Dihydrolipoylprotein + NAD+ <=> Lipoylprotein + NADH + H+ (R03815, EC 1.8.1.4). Catalysed by dihydrolipoyl dehydrogenase: DLDH.
4) From the substrate of step 2: Glycine + Tetrahydrofolate => Ammonia + 5,10-Methylenetetrahydrofolate. Glycine + Tetrahydrofolate + NAD+ <=> 5,10-Methylenetetrahydrofolate + Ammonia + CO2 + NADH + H+ (R01221, EC 1.4.1.27). Catalysed by glycine cleavage system P protein (glycine dehydrogenase): 123654552; dihydrolipoyl dehydrogenase: DLDH; glycine cleavage system T protein (aminomethyltransferase): 123663893; glycine cleavage system H protein: 123659755, 123668674.

Reaction sequence 6:
1) 3-Phospho-D-glycerate => 3-Phosphonooxypyruvate. 3-Phospho-D-glycerate + NAD+ <=> 3-Phosphonooxypyruvate + NADH + H+ (R01513, EC 1.1.1.95). Catalysed by D-3-phosphoglycerate dehydrogenase / 2-oxoglutarate reductase: 123669049.
2) 3-Phosphonooxypyruvate => O-Phospho-L-serine. O-Phospho-L-serine + 2-Oxoglutarate <=> 3-Phosphonooxypyruvate + L-Glutamate (R04173, EC 2.6.1.52). Catalysed by phosphoserine aminotransferase: Psat1 (123655339).
3) O-Phospho-L-serine => L-Serine. O-Phospho-L-serine + H2O <=> L-Serine + Orthophosphate (R00582, EC 3.1.3.3). Catalysed by phosphoserine phosphatase: aay (123656363).

Reaction sequence 7 (genes listed for only part of it):
1) CO2 + D-Ribulose 1,5-bisphosphate => 3-Phospho-D-glycerate. Reaction R00024. No gene is listed for this step.
2) 3-Phospho-D-glycerate <=> 3-Phospho-D-glyceroyl phosphate. Reaction R01512 (Pgk), as in step 7 of reaction sequence 2.
3) 3-Phospho-D-glyceroyl phosphate <=> D-Glyceraldehyde 3-phosphate. Reaction R01061 (123660398), as in step 6 of reaction sequence 2.
4) D-Glyceraldehyde 3-phosphate <=> Glycerone phosphate. Reaction R01015 (Tpi), as in step 5 of reaction sequence 2.
5) D-Glyceraldehyde 3-phosphate + Glycerone phosphate <=> D-Fructose 1,6-bisphosphate. Reaction R01068 (Ald1, 123663413), as in step 4 of reaction sequence 2.
6) D-Fructose 1,6-bisphosphate => D-Fructose 6-phosphate. D-Fructose 1,6-bisphosphate + H2O <=> D-Fructose 6-phosphate + Orthophosphate (R00762, EC 3.1.3.11). Catalysed by fructose-1,6-bisphosphatase I: fbp (123659304).
7) D-Fructose 6-phosphate + D-Glyceraldehyde 3-phosphate <=> D-Erythrose 4-phosphate + D-Xylulose 5-phosphate. Reaction R01067 (123664092), as in step 8 of reaction sequence 1.
8) D-Erythrose 4-phosphate + Glycerone phosphate => Sedoheptulose 1,7-bisphosphate. Sedoheptulose 1,7-bisphosphate <=> Glycerone phosphate + D-Erythrose 4-phosphate (R01829, EC 4.1.2.13). Catalysed by fructose-bisphosphate aldolase, class I: Ald1, 123663413.
9) From the product of step 7: D-Erythrose 4-phosphate + D-Fructose 6-phosphate <=> Sedoheptulose 7-phosphate + D-Glyceraldehyde 3-phosphate. Reaction R08575 (Taldo), as in step 7 of reaction sequence 1.
10) From the product of step 8: Sedoheptulose 1,7-bisphosphate => Sedoheptulose 7-phosphate. Reaction R01845. No gene is listed for this step.
11) Sedoheptulose 7-phosphate + D-Glyceraldehyde 3-phosphate <=> D-Ribose 5-phosphate + D-Xylulose 5-phosphate. Reaction R01641 (123664092), as in step 6 of reaction sequence 1.
12) D-Ribose 5-phosphate <=> D-Ribulose 5-phosphate. Reaction R01056 (Rpi), as in step 5 of reaction sequence 1.
13) From the product of step 11: D-Xylulose 5-phosphate <=> D-Ribulose 5-phosphate. Reaction R01529 (Rpe), as in step 4 of reaction sequence 1.
14) D-Ribulose 5-phosphate => D-Ribulose 1,5-bisphosphate. Reaction R01523. No gene is listed for this step.

Reaction sequence 8 (genes listed for only part of it):
1) D-Ribulose 1,5-bisphosphate => 2-Phosphoglycolate + 3-Phospho-D-glycerate. Reaction R03140. No gene is listed for this step.
2) 2-Phosphoglycolate => Glycolate. 2-Phosphoglycolate + H2O <=> Glycolate + Orthophosphate (R01334, EC 3.1.3.18). Catalysed by phosphoglycolate phosphatase: 123659638.
3) Glycolate + Oxygen <=> Glyoxylate + Hydrogen peroxide (R00475, EC 1.1.3.15). Catalysed by (S)-2-hydroxy-acid oxidase: Hao (123664258).
4) Hydrogen peroxide => Oxygen. 2 Hydrogen peroxide <=> Oxygen + 2 H2O (R00009, EC 1.11.1.6). Catalysed by catalase: 123654486, 123654487, 123654488, 123654489, 123654490, 123658263, 123658525, Cat (123669057).
5) From the product of step 3: Glyoxylate + L-Glutamate => 2-Oxoglutarate + Glycine. Glycine + 2-Oxoglutarate <=> Glyoxylate + L-Glutamate (R00372, EC 2.6.1.44). Catalysed by alanine-glyoxylate transaminase / (R)-3-amino-2-methylpropionate-pyruvate transaminase: 123659963; alanine-glyoxylate transaminase / serine-glyoxylate transaminase / serine-pyruvate transaminase: Agxt (123656668).
- Alternative to step 5: Glyoxylate => Glycine. L-Alanine + Glyoxylate <=> Pyruvate + Glycine (R00369, EC 2.6.1.44). Catalysed by alanine-glyoxylate transaminase / (R)-3-amino-2-methylpropionate-pyruvate transaminase: 123659963; alanine-glyoxylate transaminase / serine-glyoxylate transaminase / serine-pyruvate transaminase: Agxt.
6) Glycine => L-Serine. 5,10-Methylenetetrahydrofolate + Glycine + H2O <=> Tetrahydrofolate + L-Serine (R00945, EC 2.1.2.1). Catalysed by glycine hydroxymethyltransferase: Shmt (123656944).
7) L-Serine + Glyoxylate <=> Hydroxypyruvate + Glycine (R00588, EC 2.6.1.45). Catalysed by alanine-glyoxylate transaminase / serine-glyoxylate transaminase / serine-pyruvate transaminase: Agxt.
8) Hydroxypyruvate => D-Glycerate. Reaction R01388 or R01392. No gene is listed for this step.
9) D-Glycerate => 3-Phospho-D-glycerate. Reaction R01514. No gene is listed for this step.
10) From the product of step 7: Glycine => Ammonia. Reaction R01221 (123654552, DLDH, 123663893, 123659755, 123668674), as in step 4 of reaction sequence 5.

Further reactions:
- Crotonoyl-CoA <=> (S)-3-Hydroxybutanoyl-CoA. (S)-3-Hydroxybutanoyl-CoA <=> Crotonoyl-CoA + H2O (R03026, EC 4.2.1.17). Catalysed by enoyl-CoA hydratase: Echs1.
- Acetoacetyl-CoA <=> Acetyl-CoA. 2 Acetyl-CoA <=> CoA + Acetoacetyl-CoA (R00238, EC 2.3.1.9). Catalysed by acetyl-CoA C-acetyltransferase: Acat1 (123658367).
- Pyruvate => Oxaloacetate. ATP + Pyruvate + HCO3- <=> ADP + Orthophosphate + Oxaloacetate (R00344, EC 6.4.1.1). Catalysed by pyruvate carboxylase: PCB (123661020).
- D-Glycerate => 2-Phospho-D-glycerate. D-Glycerate + ATP <=> 2-Phospho-D-glycerate + ADP (R08572, EC 2.7.1.165). Catalysed by glycerate 2-kinase: 123664976.
- Oxaloacetate <=> L-Aspartate. L-Aspartate + 2-Oxoglutarate <=> Oxaloacetate + L-Glutamate (R00355, EC 2.6.1.1). Catalysed by aspartate aminotransferase, cytoplasmic: Got1 (123663091); aspartate aminotransferase, mitochondrial: Got2 (123669540).
- Pyruvate <=> L-Alanine. L-Alanine + 2-Oxoglutarate <=> Pyruvate + L-Glutamate (R00258, EC 2.6.1.2). Catalysed by alanine transaminase: 123659864.
- Acetate => Acetyl-CoA. ATP + Acetate + CoA <=> AMP + Diphosphate + Acetyl-CoA (R00235, EC 6.2.1.1). Catalysed by acetyl-CoA synthetase: AcCoAS (123668351).
- (S)-Malate <=> Pyruvate + CO2. (S)-Malate + NADP+ <=> Pyruvate + CO2 + NADPH + H+ (R00216, EC 1.1.1.40). Catalysed by malate dehydrogenase (oxaloacetate-decarboxylating)(NADP+): 123657604, 123657605, 123658084.
- D-Ribose 5-phosphate <=> 5-Phospho-alpha-D-ribose 1-diphosphate. ATP + D-Ribose 5-phosphate <=> AMP + 5-Phospho-alpha-D-ribose 1-diphosphate (R01049, EC 2.7.6.1). Catalysed by ribose-phosphate pyrophosphokinase: Prps (123658855), 123659041.
- 2-Oxoglutarate <=> L-Glutamate. L-Glutamate + NADP+ + H2O <=> 2-Oxoglutarate + Ammonia + NADPH + H+ (R00248, EC 1.4.1.3). Catalysed by glutamate dehydrogenase (NAD(P)+): Gdh (123657930).
- Pyruvate => Acetyl-CoA. Pyruvate + CoA + NAD+ <=> Acetyl-CoA + CO2 + NADH + H+ (R00209, EC 1.2.1.104). Catalysed by pyruvate dehydrogenase E1 component subunit alpha: L(b002) (123662965); pyruvate dehydrogenase E1 component subunit beta: Pdhb (123657560); dihydrolipoyl dehydrogenase: DLDH; pyruvate dehydrogenase E2 component (dihydrolipoyllysine-residue acetyltransferase): muc (123660127).
- Butanoyl-CoA => Crotonoyl-CoA. Butanoyl-CoA + FAD <=> FADH2 + Crotonoyl-CoA (R01175, EC 1.3.3.6, 1.3.8.1). Catalysed by acyl-CoA oxidase: 123653393, Acox3, 123655348, 123655359, 123655369, 123655379, ACOX1; butyryl-CoA dehydrogenase: Arc42.
- 2-Oxoglutarate => Succinyl-CoA. 2-Oxoglutarate + CoA + NAD+ <=> Succinyl-CoA + CO2 + NADH + H+ (R08549, EC 1.2.1.105). Catalysed by 2-oxoglutarate dehydrogenase E1 component: Nc73EF, 123655231; dihydrolipoyl dehydrogenase: DLDH; 2-oxoglutarate dehydrogenase E2 component (dihydrolipoamide succinyltransferase): 123667169.
- alpha-D-Glucose 6-phosphate <=> beta-D-Fructose 6-phosphate (R02740, EC 5.3.1.9). Catalysed by glucose-6-phosphate isomerase: Pgi.
- L-Serine => Ammonia + Pyruvate. L-Serine <=> Pyruvate + Ammonia (R00220, EC 4.3.1.19). Catalysed by threonine dehydratase: 123662469, 123662470, 123662472.
- Formaldehyde => Formate. S-Formylglutathione + H2O <=> Formate + Glutathione (R00527, EC 3.1.2.12). Catalysed by S-formylglutathione hydrolase: 123665016.
- Formaldehyde => Formate. S-(Hydroxymethyl)glutathione + NAD+ <=> S-Formylglutathione + NADH + H+ (R06983, EC 1.1.1.284). Catalysed by S-(hydroxymethyl)glutathione dehydrogenase / alcohol dehydrogenase: Fdh (123659370).
- D-Glucono-1,5-lactone => D-Gluconic acid. D-Glucono-1,5-lactone + H2O <=> D-Gluconic acid (R01519, EC 3.1.1.17). Catalysed by gluconolactonase: 123663924, 123664269.

The pathway described above: Carbon metabolism - Melitaea cinxia (Glanville fritillary)
KEGG pathway mcix01200
Class: Pathway map

Carbon metabolism is the most basic aspect of life. This map presents an overall view of central carbon metabolism, where the number of carbons is shown for each compound denoted by a circle, excluding a cofactor (CoA, CoM, THF, or THMPT) that is replaced by an asterisk. The map contains carbon utilization pathways of glycolysis (map00010), pentose phosphate pathway (map00030), and citrate cycle (map00020), and six known carbon fixation pathways (map00710 and map00720) as well as some pathways of methane metabolism (map00680). The six carbon fixation pathways are: (1) reductive pentose phosphate cycle (Calvin cycle) in plants and cyanobacteria that perform oxygenic photosynthesis, (2) reductive citrate cycle in photosynthetic green sulfur bacteria and some chemolithoautotrophs, (3) 3-hydroxypropionate bi-cycle in photosynthetic green nonsulfur bacteria, two variants of 4-hydroxybutyrate pathways in Crenarchaeota called (4) hydroxypropionate-hydroxybutyrate cycle and (5) dicarboxylate-hydroxybutyrate cycle, and (6) reductive acetyl-CoA pathway in methanogenic bacteria.

Modules complete in this genome:
- Serine biosynthesis, glycerate-3P => serine (M00020)
- Citrate cycle, first carbon oxidation, oxaloacetate => 2-oxoglutarate (M00010)
- Citrate cycle, second carbon oxidation, 2-oxoglutarate => oxaloacetate (M00011)
- Glycolysis, core module involving three-carbon compounds (M00002)
- Pentose phosphate pathway (Pentose phosphate cycle) (M00004)
- PRPP biosynthesis, ribose-5P => PRPP (M00005)
- Pentose phosphate pathway, oxidative phase, glucose-6P => ribulose-5P (M00006)
- Glycolysis (Embden-Meyerhof pathway), glucose => pyruvate (M00001)
- Pentose phosphate pathway, non-oxidative phase, fructose-6P => ribose-5P (M00007)
- Citrate cycle (TCA cycle, Krebs cycle) (M00009)
- Malonate semialdehyde pathway, propanoyl-CoA => acetyl-CoA (M00013)
- Glycine cleavage system (M00621)
- Pyruvate oxidation, pyruvate => acetyl-CoA (M00307)
